One subsystem of ftINIT_iMiceBrain (BaloniLab/iMiceBrain), a genome-scale metabolic model of Mus musculus: 9 reactions and 28 genes.

1. (S)-2-hydroxy-acid oxidase, EC 1.1.3.15
   Oxygen + Glycolate → Hydrogen Peroxide + Glyoxylate  (peroxisome)
   Genes: Hao2 or Hao1

2. Glyoxylate oxidase, peroxisomal, EC 1.2.3.5
   Oxygen + Water + Glyoxylate → Proton + Hydrogen Peroxide + Oxalate  (peroxisome)
   Genes: Hao1 or Hao2

3. Hydroxypyruvate decarboxylase, mitochondria, EC 4.1.1.40
   Proton + 3-Hydroxypyruvate → Carbon Dioxide + Glycolaldehyde  (mitochondrion)

4. Glycolaldehyde dehydrogenase, mitochondrial, EC 1.2.1.21
   Water + Nicotinamide Adenine Dinucleotide + Glycolaldehyde → 2 Proton + Nicotinamide Adenine Dinucleotide - Reduced + Glycolate  (mitochondrion)
   Genes: Aldh6a1 or Aldh5a1 or Aldh4a1 or Aldh18a1 or Aldh2 or Aldh1b1

5. Hydroxypyruvate Reductase (NADH)
   3 Proton + Nicotinamide Adenine Dinucleotide - Reduced + 2 3-Hydroxypyruvate → Nicotinamide Adenine Dinucleotide + 2 (S)-Glycerate  (cytoplasm)
   Genes: Ldhc or Ldhd or Ldhb or Ldhal6b or Ldha or (Ldhb and Ldha)

6. Ketohexokinase (D-xylulose)
   Adenosine Triphosphate + D-Xylulose → Adenosine Diphosphate + Proton + D-Xylulose 1-Phosphate  (cytoplasm)
   Genes: Khk

7. D-Fructose 1-phosphate D-glyceraldehyde-3-phosphate-lyase, EC 4.1.2.19
   D-Xylulose 1-Phosphate ⇌ Dihydroxyacetone Phosphate + Glycolaldehyde  (cytoplasm)
   Genes: Aldoa or Aldob or Aldoc

8. Glycolaldehyde dehydrogenase, EC 1.2.1.21
   Water + Nicotinamide Adenine Dinucleotide + Glycolaldehyde → 2 Proton + Nicotinamide Adenine Dinucleotide - Reduced + Glycolate  (cytoplasm)
   Genes: Aldh3a1 or Aldh9a1 or Aldh1a2 or Aldh3a2 or Aldh3b3 or Aldh3b2 or Aldh3b1 or Aldh1a1 or Aldh7a1 or Aldh1a3

9. Glyoxylate oxidase
   Water + Nicotinamide Adenine Dinucleotide + Glyoxylate → 2 Proton + Nicotinamide Adenine Dinucleotide - Reduced + Oxalate  (cytoplasm)
   Genes: Ldha or Uevld or (Ldhb and Ldha) or Ldhd or Ldhal6b or Ldhb or Ldhc

Subsystem: Glyoxylate and dicarboxylate metabolism